Biosynthesis of secondary metabolites - Candidatus Nanopelagicus limnae (part 2 of 2)
KEGG pathway abam01110
Organism: Candidatus Nanopelagicus limnae (Prokaryotes > Bacteria > Actinomycetota > Nanopelagicus)
Projected from a reference pathway through KEGG orthologs, so not all of it need apply to this organism.

Further reactions:
  Glycine <=> L-Serine. 5,10-Methylenetetrahydrofolate + Glycine + H2O <=> Tetrahydrofolate + L-Serine (R00945, EC 2.1.2.1). Catalysed by glycine hydroxymethyltransferase: B1s21122_05085.
  Glycine <=> Ammonia. Glycine + Tetrahydrofolate + NAD+ <=> 5,10-Methylenetetrahydrofolate + Ammonia + CO2 + NADH + H+ (R01221, EC 1.4.1.27). Catalysed by glycine cleavage system P protein (glycine dehydrogenase): gcvP (B1s21122_03355); dihydrolipoyl dehydrogenase: lpdA (B1s21122_02700); glycine cleavage system T protein (aminomethyltransferase): gcvT (B1s21122_02710); glycine cleavage system H protein: gcvH (B1s21122_03380).
  Riboflavin <=> FMN. ATP + Riboflavin <=> ADP + FMN (R00549, EC 2.7.1.26). Catalysed by riboflavin kinase / FMN adenylyltransferase: B1s21122_04385.
  FMN <=> FAD. ATP + FMN <=> Diphosphate + FAD (R00161, EC 2.7.7.2). Catalysed by riboflavin kinase / FMN adenylyltransferase: B1s21122_04385.
  2-Methoxy-6-all-trans-polyprenyl-1,4-benzoquinol <=> 5-Methoxy-2-methyl-3-(all-trans-polyprenyl)benzene-1,4-diol. S-Adenosyl-L-methionine + 2-Methoxy-6-all-trans-polyprenyl-1,4-benzoquinol <=> S-Adenosyl-L-homocysteine + 5-Methoxy-2-methyl-3-(all-trans-polyprenyl)benzene-1,4-diol (R09737, EC 2.1.1.201). Catalysed by demethylmenaquinone methyltransferase / 2-methoxy-6-polyprenyl-1,4-benzoquinol methylase: B1s21122_00600.
  D-Fructose 6-phosphate <=> D-Mannose 6-phosphate. D-Mannose 6-phosphate <=> D-Fructose 6-phosphate (R00772, EC 5.3.1.8). Catalysed by mannose-6-phosphate isomerase: B1s21122_02915, B1s21122_02920.
  D-Mannose 6-phosphate <=> D-Mannose 1-phosphate (R01818, EC 5.4.2.8). Catalysed by phosphomannomutase: B1s21122_01185, B1s21122_01360.
  D-Mannose 1-phosphate <=> GDP-mannose. GTP + D-Mannose 1-phosphate <=> Diphosphate + GDP-mannose (R00885, EC 2.7.7.13). Catalysed by mannose-1-phosphate guanylyltransferase: B1s21122_01335.
  L-Galactose <=> L-Galactono-1,4-lactone. L-Galactose + NAD+ <=> L-Galactono-1,4-lactone + NADH + H+ (R07675, EC 1.1.1.122). Catalysed by D-threo-aldose 1-dehydrogenase: B1s21122_01865.
  Indoleglycerol phosphate <=> Indole. Indoleglycerol phosphate <=> Indole + D-Glyceraldehyde 3-phosphate (R02340, EC 4.2.1.20). Catalysed by tryptophan synthase alpha chain: B1s21122_03725; tryptophan synthase beta chain: trpB; tryptophan synthase beta chain: B1s21122_02820.
  L-Methionine <=> S-Adenosyl-L-methionine. Orthophosphate + Diphosphate + S-Adenosyl-L-methionine <=> ATP + L-Methionine + H2O (R00177, EC 2.5.1.6). Catalysed by S-adenosylmethionine synthetase: B1s21122_03175.
  dTDP-4-oxo-6-deoxy-D-glucose <=> dTDP-4-dehydro-beta-L-rhamnose (R06514, EC 5.1.3.13). Catalysed by dTDP-4-dehydrorhamnose 3,5-epimerase: B1s21122_06235.
  L-Arogenate <=> L-Phenylalanine. L-Arogenate <=> L-Phenylalanine + H2O + CO2 (R00691, EC 4.2.1.51). Catalysed by prephenate dehydratase: B1s21122_00080.
  Acetaldehyde <=> Acetate. Acetaldehyde + NAD+ + H2O <=> Acetate + NADH + H+ (R00710, EC 1.2.1.3). Catalysed by aldehyde dehydrogenase (NAD+): B1s21122_01175.
  Acetate <=> Acetyl-CoA. ATP + Acetate + CoA <=> AMP + Diphosphate + Acetyl-CoA (R00235, EC 6.2.1.1). Catalysed by acetyl-CoA synthetase: acs (B1s21122_05970).
  Propanoyl-CoA + Acetyl-CoA <=> 2-Methylacetoacetyl-CoA. Propanoyl-CoA + Acetyl-CoA <=> CoA + 2-Methylacetoacetyl-CoA (R00927, EC 2.3.1.16). Catalysed by acetyl-CoA acyltransferase: B1s21122_02520.
  Malonyl-CoA <=> Dodecanoyl-[acyl-carrier protein]. Malonyl-CoA + Acetyl-CoA <=> Dodecanoyl-[acyl-carrier protein] (R11671). Catalysed by 3-oxoacyl-[acyl-carrier protein] reductase: B1s21122_02305, B1s21122_04960.
  L-Aspartate <=> Oxaloacetate. L-Aspartate + 2-Oxoglutarate <=> Oxaloacetate + L-Glutamate (R00355, EC 2.6.1.1). Catalysed by aspartate aminotransferase: B1s21122_00735.
  Pyruvate <=> Phosphoenolpyruvate. ATP + Pyruvate <=> ADP + Phosphoenolpyruvate (R00200, EC 2.7.1.40). Catalysed by pyruvate kinase: pyk (B1s21122_03690).
  Pyruvate <=> Acetyl-CoA. Pyruvate + CoA + NAD+ <=> Acetyl-CoA + CO2 + NADH + H+ (R00209, EC 1.2.1.104). Catalysed by pyruvate dehydrogenase E1 component: aceE (B1s21122_01530); dihydrolipoyl dehydrogenase: lpdA; pyruvate dehydrogenase E2 component (dihydrolipoyllysine-residue acetyltransferase): sucB (B1s21122_02695).
  L-Tyrosine <=> 3-(4-Hydroxyphenyl)pyruvate. L-Tyrosine + 2-Oxoglutarate <=> 3-(4-Hydroxyphenyl)pyruvate + L-Glutamate (R00734, EC 2.6.1.1). Catalysed by aspartate aminotransferase: B1s21122_00735.
  Dimethylallyl diphosphate <=> tRNA containing 6-isopentenyladenosine. Dimethylallyl diphosphate + tRNA adenine <=> Diphosphate + tRNA containing 6-isopentenyladenosine (R01122, EC 2.5.1.75). Catalysed by tRNA dimethylallyltransferase: B1s21122_04275.
  Dimethylallyl diphosphate <=> 1-Hydroxy-2-methyl-2-butenyl 4-diphosphate. Dimethylallyl diphosphate + 2 Oxidized ferredoxin + H2O <=> 1-Hydroxy-2-methyl-2-butenyl 4-diphosphate + 2 Reduced ferredoxin + 2 H+ (R08210, EC 1.17.7.4). Catalysed by 4-hydroxy-3-methylbut-2-en-1-yl diphosphate reductase: B1s21122_05390.
  2-Oxoglutarate <=> Succinyl-CoA. 2-Oxoglutarate + CoA + NAD+ <=> Succinyl-CoA + CO2 + NADH + H+ (R08549, EC 1.2.1.105). Catalysed by dihydrolipoyl dehydrogenase: lpdA; multifunctional 2-oxoglutarate metabolism enzyme: kgd (B1s21122_05265).
  L-Glutamate <=> 2-Oxoglutarate. 2 L-Glutamate + NADP+ <=> L-Glutamine + 2-Oxoglutarate + NADPH + H+ (R00114, EC 1.4.1.13). Catalysed by glutamate synthase (NADPH) large chain: B1s21122_03700; glutamate synthase (NADPH) small chain: gltD (B1s21122_03695).
  L-Glutamate <=> N-Acetyl-L-glutamate. Acetyl-CoA + L-Glutamate <=> CoA + N-Acetyl-L-glutamate (R00259, EC 2.3.1.1). Catalysed by amino-acid N-acetyltransferase: B1s21122_00480.
  N-Acetyl-L-glutamate <=> N-Acetyl-L-glutamate 5-phosphate. ATP + N-Acetyl-L-glutamate <=> ADP + N-Acetyl-L-glutamate 5-phosphate (R02649, EC 2.7.2.8). Catalysed by acetylglutamate kinase: argB (B1s21122_03485).
  Heme <=> Heme O. Heme + H2O + trans,trans-Farnesyl diphosphate <=> Heme O + Diphosphate (R07411, EC 2.5.1.141). Catalysed by heme o synthase: B1s21122_00400.
  Heme O <=> Heme A. Heme O + H2O + 2 Acceptor <=> Heme A + 2 Reduced acceptor (R07412, EC 1.17.99.9). Catalysed by heme a synthase: B1s21122_03580.
  3-Phospho-D-glycerate <=> 3-Phospho-D-glyceroyl phosphate. ATP + 3-Phospho-D-glycerate <=> ADP + 3-Phospho-D-glyceroyl phosphate (R01512, EC 2.7.2.3). Catalysed by phosphoglycerate kinase: pgk (B1s21122_03615).
  3-Phospho-D-glycerate <=> 3-Phosphonooxypyruvate. 3-Phospho-D-glycerate + NAD+ <=> 3-Phosphonooxypyruvate + NADH + H+ (R01513, EC 1.1.1.95). Catalysed by D-3-phosphoglycerate dehydrogenase / 2-oxoglutarate reductase: B1s21122_02300, B1s21122_04545.
  L-Serine <=> O-Phospho-L-serine. O-Phospho-L-serine + H2O <=> L-Serine + Orthophosphate (R00582, EC 3.1.3.3). Catalysed by phosphoserine phosphatase: serB (B1s21122_03205).
  O-Phospho-L-serine <=> 3-Phosphonooxypyruvate. O-Phospho-L-serine + 2-Oxoglutarate <=> 3-Phosphonooxypyruvate + L-Glutamate (R04173, EC 2.6.1.52). Catalysed by phosphoserine aminotransferase: B1s21122_05675.
  L-Cystathionine <=> L-Homocysteine. L-Cystathionine + H2O <=> L-Homocysteine + Ammonia + Pyruvate (R01286, EC 4.4.1.13). Catalysed by cysteine-S-conjugate beta-lyase: B1s21122_04945.
  L-Homocysteine <=> L-Methionine. 5-Methyltetrahydrofolate + L-Homocysteine <=> Tetrahydrofolate + L-Methionine (R00946, EC 2.1.1.13). Catalysed by 5-methyltetrahydrofolate--homocysteine methyltransferase: metH (B1s21122_03290).
  2-(2'-Methylthio)ethylmalic acid <=> 3-(2'-Methylthio)ethylmalic acid (R08620, EC 4.2.1.170). Catalysed by 3-isopropylmalate/(R)-2-methylmalate dehydratase large subunit: leuC.
  2-Oxo-5-methylthiopentanoic acid <=> Homomethionine. 2-Oxo-5-methylthiopentanoic acid + L-Amino acid <=> Homomethionine + 2-Oxo acid (R08622, EC 2.6.1.-). Catalysed by branched-chain amino acid aminotransferase: B1s21122_04535.
  L-Homocysteine <=> L-Methionine. S-Methyl-L-methionine + L-Homocysteine <=> 2 L-Methionine (R11063, EC 2.1.1.10). Catalysed by homocysteine S-methyltransferase: B1s21122_01995.
  2-Phospho-D-glycerate <=> Phosphoenolpyruvate. 2-Phospho-D-glycerate <=> Phosphoenolpyruvate + H2O (R00658, EC 4.2.1.11). Catalysed by enolase 1/2/3: B1s21122_04970, B1s21122_05485.
  2-Phospho-D-glycerate <=> 3-Phospho-D-glycerate (R01518, EC 5.4.2.11). Catalysed by 2,3-bisphosphoglycerate-dependent phosphoglycerate mutase: B1s21122_05795.
  Ammonia <=> L-Glutamine. L-Glutamine + H2O <=> L-Glutamate + Ammonia (R00256, EC 6.3.5.5). Catalysed by carbamoyl-phosphate synthase large subunit: carB; carbamoyl-phosphate synthase small subunit: B1s21122_03135.
  L-Proline <=> (S)-1-Pyrroline-5-carboxylate. L-Proline + NAD+ <=> (S)-1-Pyrroline-5-carboxylate + NADH + H+ (R01248, EC 1.5.1.2). Catalysed by pyrroline-5-carboxylate reductase: B1s21122_00500.
  L-Proline <=> (S)-1-Pyrroline-5-carboxylate. L-Proline + NADP+ <=> (S)-1-Pyrroline-5-carboxylate + NADPH + H+ (R01251, EC 1.5.1.2). Catalysed by pyrroline-5-carboxylate reductase: B1s21122_00500.
  L-Proline <=> (S)-1-Pyrroline-5-carboxylate. L-Proline + Quinone <=> (S)-1-Pyrroline-5-carboxylate + Hydroquinone (R01253, EC 1.5.5.2). Catalysed by RHH-type transcriptional regulator, proline utilization regulon repressor / proline dehydrogenase / delta 1-pyrroline-5-carboxylate dehydrogenase: B1s21122_02770.
  Links D-Glyceraldehyde and D-Glycerate. D-Glyceraldehyde + NAD+ + H2O <=> D-Glycerate + NADH + H+ (R01752, EC 1.2.1.3). Catalysed by aldehyde dehydrogenase (NAD+): B1s21122_01175.
  Phosphatidate <=> CDP-diacylglycerol. CTP + Phosphatidate <=> Diphosphate + CDP-diacylglycerol (R01799, EC 2.7.7.41). Catalysed by phosphatidate cytidylyltransferase: B1s21122_04495.
  Phosphatidate <=> 1-Acyl-sn-glycerol 3-phosphate. Phosphatidate + CoA <=> 1-Acyl-sn-glycerol 3-phosphate + Acyl-CoA (R02241, EC 2.3.1.51). Catalysed by 1-acyl-sn-glycerol-3-phosphate acyltransferase: B1s21122_02595.
  1,2-Diacyl-sn-glycerol <=> Phosphatidate. ATP + 1,2-Diacyl-sn-glycerol <=> ADP + Phosphatidate (R02240, EC 2.7.1.107). Catalysed by diacylglycerol kinase (ATP): B1s21122_03330.
  ADP <=> ATP. ATP + NDP <=> ADP + Nucleoside triphosphate (R00331, EC 2.7.4.6). Catalysed by nucleoside-diphosphate kinase: B1s21122_04635.
  N-Acetyl-L-glutamate 5-semialdehyde <=> N-Acetyl-L-glutamate 5-phosphate. N-Acetyl-L-glutamate 5-semialdehyde + Orthophosphate + NADP+ <=> N-Acetyl-L-glutamate 5-phosphate + NADPH + H+ (R03443, EC 1.2.1.38). Catalysed by N-acetyl-gamma-glutamyl-phosphate reductase: B1s21122_03490.
  sn-Glycerol 3-phosphate <=> Glycerone phosphate. sn-Glycerol 3-phosphate + NAD+ <=> Glycerone phosphate + NADH + H+ (R00842, EC 1.1.1.94). Catalysed by glycerol-3-phosphate dehydrogenase (NAD(P)+): B1s21122_04120.
  sn-Glycerol 3-phosphate <=> Glycerone phosphate. sn-Glycerol 3-phosphate + NADP+ <=> Glycerone phosphate + NADPH + H+ (R00844, EC 1.1.1.94). Catalysed by glycerol-3-phosphate dehydrogenase (NAD(P)+): B1s21122_04120.
  D-Ribulose 5-phosphate <=> D-Xylulose 5-phosphate (R01529, EC 5.1.3.1). Catalysed by ribulose-phosphate 3-epimerase: rpe (B1s21122_03200).
  2-Polyprenyl-6-methoxy-1,4-benzoquinone <=> 2-Polyprenyl-3-methyl-6-methoxy-1,4-benzoquinone. 2-Polyprenyl-6-methoxy-1,4-benzoquinone + S-Adenosyl-L-methionine <=> 2-Polyprenyl-3-methyl-6-methoxy-1,4-benzoquinone + S-Adenosyl-L-homocysteine (R08774). Catalysed by demethylmenaquinone methyltransferase / 2-methoxy-6-polyprenyl-1,4-benzoquinol methylase: B1s21122_00600.
  D-Fructose 6-phosphate <=> D-Fructose 1,6-bisphosphate. ATP + D-Fructose 6-phosphate <=> ADP + D-Fructose 1,6-bisphosphate (R00756, EC 2.7.1.11). Catalysed by ATP-dependent phosphofructokinase / diphosphate-dependent phosphofructokinase: B1s21122_03995.
  D-Fructose 1,6-bisphosphate <=> Glycerone phosphate + D-Glyceraldehyde 3-phosphate (R01068, EC 4.1.2.13). Catalysed by fructose-bisphosphate aldolase, class I: B1s21122_02895.
  D-Glyceraldehyde 3-phosphate <=> Glycerone phosphate (R01015, EC 5.3.1.1). Catalysed by triosephosphate isomerase (TIM): B1s21122_03610.
  D-Glyceraldehyde 3-phosphate <=> 3-Phospho-D-glyceroyl phosphate. D-Glyceraldehyde 3-phosphate + Orthophosphate + NAD+ <=> 3-Phospho-D-glyceroyl phosphate + NADH + H+ (R01061, EC 1.2.1.12). Catalysed by glyceraldehyde 3-phosphate dehydrogenase (phosphorylating): gap (B1s21122_03620).
  D-Glyceraldehyde 3-phosphate + D-Fructose 6-phosphate <=> D-Erythrose 4-phosphate + D-Xylulose 5-phosphate. D-Fructose 6-phosphate + D-Glyceraldehyde 3-phosphate <=> D-Erythrose 4-phosphate + D-Xylulose 5-phosphate (R01067, EC 2.2.1.1). Catalysed by transketolase: B1s21122_03585.
  D-Glyceraldehyde 3-phosphate + Sedoheptulose 7-phosphate <=> D-Xylulose 5-phosphate + D-Ribose 5-phosphate. Sedoheptulose 7-phosphate + D-Glyceraldehyde 3-phosphate <=> D-Ribose 5-phosphate + D-Xylulose 5-phosphate (R01641, EC 2.2.1.1). Catalysed by transketolase: B1s21122_03585.
  D-Ribose 5-phosphate <=> 5-Phospho-alpha-D-ribose 1-diphosphate. ATP + D-Ribose 5-phosphate <=> AMP + 5-Phospho-alpha-D-ribose 1-diphosphate (R01049, EC 2.7.6.1). Catalysed by ribose-phosphate pyrophosphokinase: B1s21122_05530.
  D-Ribose 5-phosphate <=> D-Ribulose 5-phosphate (R01056, EC 5.3.1.6). Catalysed by ribose 5-phosphate isomerase B: B1s21122_04700.
  D-Glyceraldehyde 3-phosphate + Sedoheptulose 7-phosphate <=> D-Erythrose 4-phosphate + D-Fructose 6-phosphate. Sedoheptulose 7-phosphate + D-Glyceraldehyde 3-phosphate <=> D-Erythrose 4-phosphate + D-Fructose 6-phosphate (R08575, EC 2.2.1.2). Catalysed by transaldolase: tal (B1s21122_03590).
  D-Fructose 6-phosphate <=> D-Fructose 1,6-bisphosphate. D-Fructose 1,6-bisphosphate + H2O <=> D-Fructose 6-phosphate + Orthophosphate (R00762, EC 3.1.3.11). Catalysed by fructose-1,6-bisphosphatase II: glpX (B1s21122_05025).
  D-Fructose 6-phosphate <=> D-Fructose 1,6-bisphosphate. Diphosphate + D-Fructose 6-phosphate <=> Orthophosphate + D-Fructose 1,6-bisphosphate (R00764, EC 2.7.1.90). Catalysed by ATP-dependent phosphofructokinase / diphosphate-dependent phosphofructokinase: B1s21122_03995.
  L-2-Aminoadipate <=> 2-Oxoadipate. L-2-Aminoadipate + 2-Oxoglutarate <=> 2-Oxoadipate + L-Glutamate (R01939, EC 2.6.1.39). Catalysed by 2-aminoadipate transaminase: B1s21122_00175.
  2-Oxoadipate <=> Glutaryl-CoA. 2-Oxoadipate + CoA + NAD+ <=> Glutaryl-CoA + CO2 + NADH + H+ (R01933, EC 1.2.1.-). Catalysed by dihydrolipoyl dehydrogenase: lpdA.
  Glutaryl-CoA <=> Crotonoyl-CoA. Glutaryl-CoA + Electron-transferring flavoprotein <=> Crotonoyl-CoA + Reduced electron-transferring flavoprotein + CO2 (R02488, EC 1.3.8.6). Catalysed by glutaryl-CoA dehydrogenase: B1s21122_02840.
  Indole <=> L-Tryptophan. L-Serine + Indole <=> L-Tryptophan + H2O (R00674, EC 4.2.1.20). Catalysed by tryptophan synthase alpha chain: B1s21122_03725; tryptophan synthase beta chain: trpB; tryptophan synthase beta chain: B1s21122_02820.
  Prephenate <=> 3-(4-Hydroxyphenyl)pyruvate. Prephenate + NAD+ <=> 3-(4-Hydroxyphenyl)pyruvate + CO2 + NADH + H+ (R01728, EC 1.3.1.12). Catalysed by prephenate dehydrogenase: B1s21122_03395.
  Isocitrate <=> Oxalosuccinate. Isocitrate + NADP+ <=> Oxalosuccinate + NADPH + H+ (R01899, EC 1.1.1.42). Catalysed by isocitrate dehydrogenase: B1s21122_01110.
  Oxalosuccinate <=> 2-Oxoglutarate. Oxalosuccinate <=> 2-Oxoglutarate + CO2 (R00268, EC 1.1.1.42). Catalysed by isocitrate dehydrogenase: B1s21122_01110.
  (S)-Malate <=> Fumarate. (S)-Malate <=> Fumarate + H2O (R01082, EC 4.2.1.2). Catalysed by fumarate hydratase, class I: B1s21122_05395.
  alpha-D-Glucose 6-phosphate <=> beta-D-Glucose 6-phosphate (R02739, EC 5.3.1.9). Catalysed by glucose-6-phosphate isomerase: B1s21122_03595.
  alpha-D-Glucose 6-phosphate <=> beta-D-Fructose 6-phosphate (R02740, EC 5.3.1.9). Catalysed by glucose-6-phosphate isomerase: B1s21122_03595.
  alpha-D-Glucose 6-phosphate <=> D-Fructose 6-phosphate (R13199, EC 5.3.1.9). Catalysed by glucose-6-phosphate isomerase: B1s21122_03595.
  D-Glucose 6-phosphate <=> D-Glucose. ATP + D-Glucose <=> ADP + D-Glucose 6-phosphate (R00299, EC 2.7.1.2). Catalysed by glucokinase: B1s21122_02585.
  D-Glucose 6-phosphate <=> D-Fructose 6-phosphate (R00771, EC 5.3.1.9). Catalysed by glucose-6-phosphate isomerase: B1s21122_03595.
  D-Glucose 6-phosphate <=> 1D-myo-Inositol 3-phosphate (R07324, EC 5.5.1.4). Catalysed by myo-inositol-1-phosphate synthase: B1s21122_02615.
  1D-myo-Inositol 3-phosphate <=> myo-Inositol. 1D-myo-Inositol 3-phosphate + H2O <=> myo-Inositol + Orthophosphate (R01187, EC 3.1.3.25). Catalysed by myo-inositol-1(or 4)-monophosphatase: B1s21122_02440.
  L-Homoserine <=> O-Succinyl-L-homoserine. Succinyl-CoA + L-Homoserine <=> CoA + O-Succinyl-L-homoserine (R01777, EC 2.3.1.46). Catalysed by homoserine O-acetyltransferase/O-succinyltransferase: B1s21122_02395.
  O-Succinyl-L-homoserine <=> Succinate + L-Cystathionine. O-Succinyl-L-homoserine + L-Cysteine <=> L-Cystathionine + Succinate (R03260, EC 2.5.1.48). Catalysed by cystathionine gamma-synthase: B1s21122_01425.
  Succinate <=> Succinyl-CoA. ATP + Succinate + CoA <=> ADP + Orthophosphate + Succinyl-CoA (R00405, EC 6.2.1.5). Catalysed by succinyl-CoA synthetase alpha subunit: B1s21122_01085; succinyl-CoA synthetase beta subunit: B1s21122_01080.
  Succinate <=> Fumarate. Quinone + Succinate <=> Hydroquinone + Fumarate (R02164, EC 1.3.5.1). Catalysed by succinate dehydrogenase flavoprotein subunit: B1s21122_00105; succinate dehydrogenase iron-sulfur subunit: B1s21122_00110.
  L-Threonine <=> Glycine. L-Threonine <=> Glycine + Acetaldehyde (R00751, EC 4.1.2.48). Catalysed by threonine aldolase: B1s21122_03980.
  beta-Citronellol <=> (R)-(+)-Citronellal. beta-Citronellol + NAD+ <=> (R)-(+)-Citronellal + NADH + H+ (R10125, EC 1.1.1.-). Catalysed by citronellol/citronellal dehydrogenase: B1s21122_02630.
  Aminofructose 6-phosphate <=> Iminoerythrose 4-phosphate. Aminofructose 6-phosphate + D-Ribose 5-phosphate <=> Iminoerythrose 4-phosphate + Sedoheptulose 7-phosphate (R06590, EC 2.2.1.1). Catalysed by transketolase: B1s21122_03585.
  AMP <=> ADP. ATP + AMP <=> 2 ADP (R00127, EC 2.7.4.3). Catalysed by adenylate kinase: B1s21122_00925.
  IMP <=> Xanthosine 5'-phosphate. IMP + NAD+ + H2O <=> Xanthosine 5'-phosphate + NADH + H+ (R01130, EC 1.1.1.205). Catalysed by IMP dehydrogenase: B1s21122_01060.
  Xanthosine 5'-phosphate <=> Xanthine. Xanthosine 5'-phosphate + Diphosphate <=> Xanthine + 5-Phospho-alpha-D-ribose 1-diphosphate (R02142, EC 2.4.2.8). Catalysed by hypoxanthine phosphoribosyltransferase: hpt (B1s21122_00425).
  Xanthosine <=> Xanthine. Xanthosine + Orthophosphate <=> Xanthine + alpha-D-Ribose 1-phosphate (R02297, EC 2.4.2.1). Catalysed by purine-nucleoside phosphorylase: B1s21122_01190.
  Ethanol <=> Acetaldehyde. Ethanol + NADP+ <=> Acetaldehyde + NADPH + H+ (R00746, EC 1.1.1.2). Catalysed by alcohol dehydrogenase (NADP+): B1s21122_03240.
  L-Leucine <=> 4-Methyl-2-oxopentanoate. L-Leucine + 2-Oxoglutarate <=> 4-Methyl-2-oxopentanoate + L-Glutamate (R01090, EC 2.6.1.42). Catalysed by branched-chain amino acid aminotransferase: B1s21122_04535.
  alpha-D-Glucose <=> beta-D-Glucose (R01602, EC 5.1.3.3). Catalysed by aldose 1-epimerase: B1s21122_05855.
  beta-D-Glucose <=> beta-D-Glucose 6-phosphate. ATP + beta-D-Glucose <=> ADP + beta-D-Glucose 6-phosphate (R01600, EC 2.7.1.2). Catalysed by glucokinase: B1s21122_02585.
  beta-D-Glucose <=> beta-D-Glucose 6-phosphate. Polyphosphate + beta-D-Glucose <=> Polyphosphate + beta-D-Glucose 6-phosphate (R02187, EC 2.7.1.63). Catalysed by polyphosphate glucokinase: B1s21122_01055.
  alpha-D-Glucose <=> alpha-D-Glucose 6-phosphate. ATP + alpha-D-Glucose <=> ADP + alpha-D-Glucose 6-phosphate (R01786, EC 2.7.1.2). Catalysed by glucokinase: B1s21122_02585.
  alpha-D-Glucose <=> alpha-D-Glucose 6-phosphate. Polyphosphate + alpha-D-Glucose <=> Polyphosphate + alpha-D-Glucose 6-phosphate (R02189, EC 2.7.1.63). Catalysed by polyphosphate glucokinase: B1s21122_01055.
  Aminoimidazole ribotide <=> 5-Carboxyamino-1-(5-phospho-D-ribosyl)imidazole. ATP + Aminoimidazole ribotide + HCO3- <=> ADP + Orthophosphate + 5-Carboxyamino-1-(5-phospho-D-ribosyl)imidazole (R07404, EC 6.3.4.18). Catalysed by 5-(carboxyamino)imidazole ribonucleotide synthase: B1s21122_01200.
  1-(5'-Phosphoribosyl)-5-amino-4-(N-succinocarboxamide)-imidazole <=> 1-(5'-Phosphoribosyl)-5-amino-4-imidazolecarboxamide. 1-(5'-Phosphoribosyl)-5-amino-4-(N-succinocarboxamide)-imidazole <=> Fumarate + 1-(5'-Phosphoribosyl)-5-amino-4-imidazolecarboxamide (R04559, EC 4.3.2.2). Catalysed by adenylosuccinate lyase: B1s21122_05960.
  2-Octaprenyl-6-methoxy-1,4-benzoquinone <=> 2-Octaprenyl-3-methyl-6-methoxy-1,4-benzoquinone. 2-Octaprenyl-6-methoxy-1,4-benzoquinone + S-Adenosyl-L-methionine <=> 2-Octaprenyl-3-methyl-6-methoxy-1,4-benzoquinone + S-Adenosyl-L-homocysteine (R04990). Catalysed by demethylmenaquinone methyltransferase / 2-methoxy-6-polyprenyl-1,4-benzoquinol methylase: B1s21122_00600.
  D-Fructose <=> D-Fructose 6-phosphate. ATP + D-Fructose <=> ADP + D-Fructose 6-phosphate (R00760, EC 2.7.1.4). Catalysed by fructokinase: B1s21122_05860.
  Prephytoene diphosphate <=> all-trans-Phytoene + Diphosphate (R07270, EC 2.5.1.32). Catalysed by 15-cis-phytoene synthase: B1s21122_03940.
  Enzyme N6-(dihydrolipoyl)lysine + NAD+ <=> Enzyme N6-(lipoyl)lysine + NADH + H+ (R07618, EC 1.8.1.4). Catalysed by dihydrolipoyl dehydrogenase: lpdA.

Other genes on the map:
  ppdK (B1s21122_05510): pyruvate, orthophosphate dikinase [K01006; EC 2.7.9.1]

Modules complete in this genome:
  Valine/isoleucine biosynthesis, pyruvate => valine / 2-oxobutanoate => isoleucine (M00019)
  Cysteine biosynthesis, serine => cysteine (M00021)
  Threonine biosynthesis, aspartate => homoserine => threonine (M00018)
  Lycopene biosynthesis, geranylgeranyl-PP => lycopene (M00097)
  Leucine biosynthesis, 2-oxoisovalerate => 2-oxoisocaproate (M00432)
